Organism: Fusobacterium nucleatum subsp. vincentii 3_1_27
Category: Metabolite Pathway / Metabolic
Propagated by homology from SMP0000847

Description:
Glycolic acid is introduced into the cytoplasm through either a glycolate / lactate:H+ symporter or a acetate / glycolate transporter. Once inside, glycolic acid reacts with an oxidized electron-transfer flavoprotein through a glycolate oxidase resulting in a reduced acceptor and glyoxylic acid. Glyoxylic acid can also be obtained from the introduction of glyoxylic acid. It can also be obtained from the metabolism of (S)-allantoin. S-allantoin is introduced into the cytoplasm through a purine and pyrimidine transporter(allantoin specific). Once inside, the compound reacts with water through a allantoinase resulting in hydrogen ion and allantoic acid. Allantoic acid then reacts with water and hydrogen ion through a allantoate amidohydrolase resulting in a carbon dioxide, ammonium and S-ureidoglycine. The latter compound reacts with water through a S-ureidoglycine aminohydrolase resulting in ammonium and S-ureidoglycolic acid which in turn reacts with a Ureidoglycolate lyase resulting in urea and glyoxylic acid. Glyoxylic acid can either be metabolized into L-malic acid by a reaction with acetyl-CoA and Water through a malate synthase G which also releases hydrogen ion and Coenzyme A. L-malic acid is then incorporated into the TCA cycle. Glyoxylic acid can also be metabolized by glyoxylate carboligase, releasing a carbon dioxide and tartronate semialdehyde. The latter compound is then reduced by an NADH driven tartronate semialdehyde reductase 2 resulting in glyceric acid. Glyceric acid is phosphorylated by a glycerate kinase 2 resulting in a 3-phosphoglyceric acid. This compound is then integrated into various other pathways: cysteine biosynthesis, serine biosynthesis and glycolysis and pyruvate dehydrogenase.

Pathway: Glycolate and Glyoxylate Degradation (SMP0406094)